A KEGG organism pathway
Organism: Achromobacter sp. 77 (Prokaryotes > Bacteria > Betaproteobacteria > Achromobacter)
The steps and any description are KEGG's general ones. This genome's genes are matched to them by orthology.
Only part of this genome's gene assignments is listed here.

Reaction sequence 1 (genes listed for only part of it):
(1) L-Glutamate => 4-Aminobutanoate. Reaction R00261.
(2) 4-Aminobutanoate <=> Succinate semialdehyde. 4-Aminobutanoate + 2-Oxoglutarate <=> Succinate semialdehyde + L-Glutamate (R01648, EC 2.6.1.19). Catalysed by 4-aminobutyrate aminotransferase: H4P35_17285.
(3) Succinate semialdehyde => Succinate. Succinate semialdehyde + NAD+ + H2O <=> Succinate + NADH + H+ (R00713, EC 1.2.1.16). Catalysed by succinate-semialdehyde dehydrogenase / glutarate-semialdehyde dehydrogenase: H4P35_13480, H4P35_17290, H4P35_26625. Alternatively: Succinate semialdehyde + NADP+ + H2O <=> Succinate + NADPH + H+ (R00714, EC 1.2.1.16, 1.2.1.79). Catalysed by succinate-semialdehyde dehydrogenase / glutarate-semialdehyde dehydrogenase: H4P35_13480, H4P35_17290, H4P35_26625.

Further reactions:
  L-Glutamate <=> Ammonia + 2-Oxoglutarate. L-Glutamate + NAD+ + H2O <=> 2-Oxoglutarate + Ammonia + NADH + H+ (R00243, EC 1.4.1.3). Catalysed by glutamate dehydrogenase (NAD(P)+): H4P35_11230.
  L-Glutamate <=> Ammonia + 2-Oxoglutarate. L-Glutamate + NADP+ + H2O <=> 2-Oxoglutarate + Ammonia + NADPH + H+ (R00248, EC 1.4.1.13, 1.4.1.3, 1.4.1.4). Catalysed by glutamate dehydrogenase (NAD(P)+): H4P35_11230; glutamate dehydrogenase (NADP+): gdhA (H4P35_25615); glutamate synthase (NADPH) large chain: H4P35_00945; glutamate synthase (NADPH) small chain: H4P35_00940.
  L-Glutamine + 2-Oxoglutarate => L-Glutamate. 2 L-Glutamate + NADP+ <=> L-Glutamine + 2-Oxoglutarate + NADPH + H+ (R00114, EC 1.4.1.13). Catalysed by glutamate synthase (NADPH) large chain: H4P35_00945; glutamate synthase (NADPH) small chain: H4P35_00940.
  L-Glutamate => L-Glutamine. ATP + L-Glutamate + Ammonia <=> ADP + Orthophosphate + L-Glutamine (R00253, EC 6.3.1.2). Catalysed by glutamine synthetase: H4P35_26855.
  L-Glutamine => Ammonia + L-Glutamate. L-Glutamine + H2O <=> L-Glutamate + Ammonia (R00256, EC 6.3.5.5). Catalysed by carbamoyl-phosphate synthase large subunit: carB (H4P35_19970); carbamoyl-phosphate synthase small subunit: carA (H4P35_19975).
  L-Glutamine => Carbamoyl phosphate. 2 ATP + L-Glutamine + HCO3- + H2O <=> 2 ADP + Orthophosphate + L-Glutamate + Carbamoyl phosphate (R00575, EC 6.3.5.5). Catalysed by carbamoyl-phosphate synthase large subunit: carB; carbamoyl-phosphate synthase small subunit: carA.
  L-Glutamine => D-Glucosamine 6-phosphate. L-Glutamine + D-Fructose 6-phosphate <=> L-Glutamate + D-Glucosamine 6-phosphate (R00768, EC 2.6.1.16). Catalysed by glutamine---fructose-6-phosphate transaminase (isomerizing): glmS (H4P35_01085).
  L-Glutamine => 5-Phosphoribosylamine. 5-Phosphoribosylamine + Diphosphate + L-Glutamate <=> L-Glutamine + 5-Phospho-alpha-D-ribose 1-diphosphate + H2O (R01072, EC 2.4.2.14). Catalysed by amidophosphoribosyltransferase: purF (H4P35_10970).
  (S)-1-Pyrroline-5-carboxylate <=> L-Glutamate. (S)-1-Pyrroline-5-carboxylate + NAD+ + 2 H2O <=> L-Glutamate + NADH + H+ (R00707, EC 1.2.1.88). Catalysed by RHH-type transcriptional regulator, proline utilization regulon repressor / proline dehydrogenase / delta 1-pyrroline-5-carboxylate dehydrogenase: putA (H4P35_16035).
  (S)-1-Pyrroline-5-carboxylate <=> L-Glutamate. (S)-1-Pyrroline-5-carboxylate + NADP+ + 2 H2O <=> L-Glutamate + NADPH + H+ (R00708, EC 1.2.1.88). Catalysed by RHH-type transcriptional regulator, proline utilization regulon repressor / proline dehydrogenase / delta 1-pyrroline-5-carboxylate dehydrogenase: putA.
  L-Alanine => Pyruvate. L-Alanine + Glyoxylate <=> Pyruvate + Glycine (R00369, EC 2.6.1.44). Catalysed by alanine-glyoxylate transaminase / serine-glyoxylate transaminase / serine-pyruvate transaminase: H4P35_10190, H4P35_11735.
  L-Aspartate <=> Oxaloacetate. L-Aspartate + 2-Oxoglutarate <=> Oxaloacetate + L-Glutamate (R00355, EC 2.6.1.1). Catalysed by aspartate aminotransferase: H4P35_11815, H4P35_13710, H4P35_19165, H4P35_24180.
  L-Aspartate => L-Alanine. L-Aspartate <=> L-Alanine + CO2 (R00397, EC 4.1.1.12). Catalysed by aspartate 4-decarboxylase: H4P35_07090.
  L-Asparagine => L-Aspartate. L-Asparagine + H2O <=> L-Aspartate + Ammonia (R00485, EC 3.5.1.1). Catalysed by L-asparaginase: H4P35_26890; L-asparaginase / beta-aspartyl-peptidase: H4P35_06215.
  L-Aspartate <=> D-Aspartate (R00491, EC 5.1.1.13). Catalysed by aspartate racemase: H4P35_09605, H4P35_12720.
  L-Aspartate <=> L-Asparagine. ATP + L-Aspartate + L-Glutamine + H2O <=> AMP + Diphosphate + L-Asparagine + L-Glutamate (R00578, EC 6.3.5.4). Catalysed by asparagine synthase (glutamine-hydrolysing): asnB (H4P35_22975).
  L-Aspartate => N6-(1,2-Dicarboxyethyl)-AMP. GTP + IMP + L-Aspartate <=> GDP + Orthophosphate + N6-(1,2-Dicarboxyethyl)-AMP (R01135, EC 6.3.4.4). Catalysed by adenylosuccinate synthase: H4P35_08765.
  N6-(1,2-Dicarboxyethyl)-AMP => Fumarate. N6-(1,2-Dicarboxyethyl)-AMP <=> Fumarate + AMP (R01083, EC 4.3.2.2). Catalysed by adenylosuccinate lyase: purB (H4P35_07865).
  L-Aspartate => N-Carbamoyl-L-aspartate. Carbamoyl phosphate + L-Aspartate <=> Orthophosphate + N-Carbamoyl-L-aspartate (R01397, EC 2.1.3.2). Catalysed by aspartate carbamoyltransferase catalytic subunit: H4P35_02610, H4P35_07620.
  L-Aspartate => N-(L-Arginino)succinate. ATP + L-Citrulline + L-Aspartate <=> AMP + Diphosphate + N-(L-Arginino)succinate (R01954, EC 6.3.4.5). Catalysed by argininosuccinate synthase: argG (H4P35_08065).
  N-(L-Arginino)succinate => Fumarate. N-(L-Arginino)succinate <=> Fumarate + L-Arginine (R01086, EC 4.3.2.1). Catalysed by argininosuccinate lyase: argH (H4P35_10270), argH (H4P35_22475), H4P35_23595.

This pathway is Alanine, aspartate and glutamate metabolism - Achromobacter sp. 77.
KEGG pathway acho00250
Class: Metabolism > Amino acid metabolism
